Terpenoid backbone biosynthesis in Pseudomonas mendocina NBRC 14162
Subsystem of AGORA2 Pseudomonas mendocina NBRC 14162, a genome-scale metabolic model of Pseudomonas mendocina NBRC 14162, version 2.01. It holds 14 reactions and 8 genes.
Reactions are grouped by the subsystem they have in other AGORA2 strains.

1. 1-deoxy-D-xylulose 5-phosphate synthase (DXPS), EC 4.1.3.37
   Glyceraldehyde 3-phosphate + H+ + Pyruvate -> CO2 + 1-deoxy-D-xylulose 5-phosphate  (cytoplasm)
   Genes: PME1_RS19655
   MetaNetX MNXR55306

2. 1-deoxy-D-xylulose reductoisomerase, reversible (DXPRIr), EC 1.1.1.267
   1-deoxy-D-xylulose 5-phosphate + H+ + NADPH <-> 2-C-methyl-D-erythritol 4-phosphate + NADP+  (cytoplasm)
   Genes: PME1_RS23485
   MetaNetX MNXR1818

3. 2-C-methyl-D-erythritol 4-phosphate cytidylyltransferase (MEPCT), EC 2.7.7.60
   2-C-methyl-D-erythritol 4-phosphate + CTP + H+ -> 4-(cytidine 5-diphospho)-2-C-methyl-D-erythritol + Diphosphate  (cytoplasm)
   Genes: PME1_RS23405
   MetaNetX MNXR69431

4. 4-(cytidine 5-diphospho)-2-C-methyl-D-erythritol kinase (CDPMEK), EC 2.7.1.148
   4-(cytidine 5-diphospho)-2-C-methyl-D-erythritol + ATP -> 2-phospho-4-(cytidine 5-diphospho)-2-C-methyl-D-erythritol + ADP + H+  (cytoplasm)
   Genes: PME1_RS06535
   MetaNetX MNXR1102

5. 2-C-methyl-D-erythritol 2,4-cyclodiphosphate synthase (MECDPS), EC 4.6.1.12
   2-phospho-4-(cytidine 5-diphospho)-2-C-methyl-D-erythritol -> 2-C-methyl-D-erythritol 2,4-cyclodiphosphate + CMP  (cytoplasm)
   Genes: PME1_RS23380
   MetaNetX MNXR3474

6. 2C-methyl-D-erythritol 2,4 cyclodiphosphate dehydratase (MECDPDH2), EC 1.17.7.1
   2-C-methyl-D-erythritol 2,4-cyclodiphosphate + NADH -> 1-hydroxy-2-methyl-2-(E)-butenyl 4-diphosphate + H2O + NAD+  (cytoplasm)
   Genes: PME1_RS14685
   MetaNetX MNXR55700

7. 1-hydroxy-2-methyl-2-(E)-butenyl 4-diphosphate reductase (dmpp) (DMPPS), EC 1.17.1.2
   1-hydroxy-2-methyl-2-(E)-butenyl 4-diphosphate + H+ + NADH -> Dimethylallyl diphosphate + H2O + NAD+  (cytoplasm)
   Genes: PME1_RS06180
   MetaNetX MNXR68731

8. 4-hydroxy-3-methylbut-2-enyl diphosphate reductase (NADP), reversible (DMPPS2r), EC 1.17.1.2
   1-hydroxy-2-methyl-2-(E)-butenyl 4-diphosphate + H+ + NADPH <-> Dimethylallyl diphosphate + H2O + NADP+  (cytoplasm)
   Genes: PME1_RS06180
   MetaNetX MNXR71767

9. 1-hydroxy-2-methyl-2-(E)-butenyl 4-diphosphate reductase (ipdp) (IPDPS), EC 1.17.1.2
   1-hydroxy-2-methyl-2-(E)-butenyl 4-diphosphate + H+ + NADH -> H2O + Isopentenyl diphosphate + NAD+  (cytoplasm)
   Genes: PME1_RS06180
   MetaNetX MNXR55660

10. all-trans-Heptaprenyltransferase (HETT), EC 2.5.1.90
   all-trans-Heptaprenyl diphosphate + Isopentenyl diphosphate -> all-trans-Octaprenyl diphosphate + Diphosphate  (cytoplasm)
   MetaNetX MNXR74518

11. trans-hexaprenyltranstransferase (HEXTT), EC 2.5.1.30
   all-trans-Hexaprenyl diphosphate + Isopentenyl diphosphate -> all-trans-Heptaprenyl diphosphate + Diphosphate  (cytoplasm)
   MetaNetX MNXR69238

12. Hexaprenyl-pyrophosphate-synthase (IPFPHS), EC 2.5.1.83
   Farnesyl diphosphate + 3 Isopentenyl diphosphate -> all-trans-Hexaprenyl diphosphate + 3 Diphosphate  (cytoplasm)
   MetaNetX MNXR57406

13. isopentenyl-diphosphateNAD(P)+ oxidoreductase (IPDPS2), EC 1.17.1.2
   1-hydroxy-2-methyl-2-(E)-butenyl 4-diphosphate + H+ + NADPH -> H2O + Isopentenyl diphosphate + NADP+  (cytoplasm)
   Genes: PME1_RS06180
   MetaNetX MNXR57060

14. solanesyl-diphosphate:4-hydroxybenzoate nonaprenyltransferase (SDPNPT)
   4-hydroxybenzoate + all-trans-Nonaprenyl diphosphate; solanesyl diphosphate <-> Nonaprenyl-4-hydroxybenzoate + Diphosphate  (cytoplasm)
   Genes: PME1_RS19205